Propanoate metabolism in Helicobacter pylori R056a
Subsystem of AGORA2 Helicobacter pylori R056a, a genome-scale metabolic model of Helicobacter pylori R056a, version 2.01. It holds 7 reactions and 13 genes.
Reactions are grouped by the subsystem they have in other AGORA2 strains.

reaction | equation | compartment | EC | gene rule | PMID
Acetate Coenzyme A Ligase (ADP-Forming) | ATP + CoA + Propionate → ADP + phosphate + Propanoyl-CoA | cytoplasm | 6.2.1.13 | unknown gene and (WP_001175423.1 or OUS_RS05660) | -
Phosphate acetyltransferase | phosphate + Propanoyl-CoA → CoA + Propanoyl phosphate | cytoplasm | 2.3.1.8 | OUS_RS08675 or WP_001911685.1 or OUS_RS08670 or WP_001911683.1 or OUS_RS08680 | -
S 2 Methyl 3 oxopropanoyl CoA pyruvate carboxyltransferase | (S)-methylmalonyl-CoA(5-) + Pyruvate ⇌ Oxaloacetate + Propanoyl-CoA | cytoplasm | - | WP_001124564.1 or OUS_RS05475 | -
Malonyl CoA pyruvate carboxytransferase | Malonyl-CoA + Pyruvate ⇌ Acetyl-CoA + Oxaloacetate | cytoplasm | - | OUS_RS05475 or WP_001124564.1 | -
ATP:branched-chain-fatty-acid 1-phosphotransferase | ATP + H+ + Isobutyrate, 2-Methylpropanoate ⇌ 2-Methylpropanoyl phosphate + ADP | cytoplasm | - | WP_000909664.1 | -
(S)-Methylmalonyl-CoA hydrolase | H2O + (S)-methylmalonyl-CoA(5-) ⇌ Methylmalonate + CoA + H+ | cytoplasm | - | OUS_RS08595 | -
3-Oxopropanoate:NADP+ oxidoreductase (decarboxylating, CoA-acetylating) | CoA + 3-oxopropanoate + NADP+ ⇌ H+ + Malonyl-CoA + NADPH | cytoplasm | - | WP_000860944.1 or OUS_RS09495 | -